Gut microbiome atlas model msp_0551: genome-scale metabolic model of [Eubacterium] sp. CAG:192 (metagenomic species pangenome msp_0551)
An automatically built model of a metagenomic species pangenome from the Human Gut Microbiome Atlas. It has no gene rules.

The model has 1795 reactions, 1697 metabolites and 0 genes. Metabolites by compartment: cytosol 1543, boundary 153, extracellularC 1.
The model file names no subsystems; reactions are grouped by the subsystem or pathway that their identifiers have in BiGG, VMH, KEGG or MetaCyc, so a group may be only a fragment of its pathway.

Subsystems (reactions, genes):
- Reactions with no subsystem: 561, 0
- Transport: 164, 0
- Exchange and demand reactions: 143, 0
- Purine metabolism: 76, 0
- Pyrimidine metabolism: 52, 0
- Fatty acid biosynthesis: 49, 0
- Cysteine and methionine metabolism: 32, 0
- Porphyrin and chlorophyll metabolism: 31, 0
- Galactose metabolism: 25, 0
- Glycolysis / Gluconeogenesis: 24, 0
- Glycine, serine and threonine metabolism: 21, 0
- Amino sugar and nucleotide sugar metabolism: 20, 0
- Arginine and proline metabolism: 20, 0
- Starch and sucrose metabolism: 19, 0
- Nicotinate and nicotinamide metabolism: 18, 0
- Phenylalanine, tyrosine and tryptophan biosynthesis: 18, 0
- Aminoacyl-tRNA biosynthesis: 18, 0
- Terpenoid backbone biosynthesis: 16, 0
- Alanine, aspartate and glutamate metabolism: 15, 0
- Lysine biosynthesis: 15, 0
- One carbon pool by folate: 15, 0
- Pantothenate and CoA biosynthesis: 14, 0
- Pentose phosphate pathway: 14, 0
- Phenylalanine metabolism: 12, 0
- Folate biosynthesis: 12, 0
- Glycerophospholipid metabolism: 12, 0
- Glycerolipid metabolism: 12, 0
- Valine, leucine and isoleucine biosynthesis: 12, 0
- Riboflavin metabolism: 11, 0
- Propanoate metabolism: 11, 0
- Ubiquinone and other terpenoid-quinone biosynthesis: 11, 0
- Peptidoglycan biosynthesis: 11, 0
- Pyruvate metabolism: 10, 0
- Fatty Acid Degradation: 10, 0
- Citrate cycle (TCA cycle): 10, 0
- Pentose and glucuronate interconversions: 10, 0
- Thiamine metabolism: 10, 0
- Lipopolysaccharide biosynthesis: 10, 0
- Glyoxylate and dicarboxylate metabolism: 9, 0
- Fructose and mannose metabolism: 9, 0
- Histidine metabolism: 9, 0
- Vitamin B6 metabolism: 8, 0
- Butanoate metabolism: 8, 0
- Benzoate degradation: 8, 0
- Primary bile acid biosynthesis: 8, 0
- Drug metabolism - other enzymes: 8, 0
- Streptomycin biosynthesis: 7, 0
- Valine, leucine and isoleucine degradation: 7, 0
- Nitrogen metabolism: 6, 0
- Glutathione metabolism: 6, 0
- Sphingolipid metabolism: 6, 0
- Selenocompound metabolism: 6, 0
- Taurine and hypotaurine metabolism: 5, 0
- Methane metabolism: 5, 0
- Tyrosine metabolism: 5, 0
- beta-Alanine metabolism: 4, 0
- Sulfur metabolism: 4, 0
- Biotin metabolism: 4, 0
- Inositol phosphate metabolism: 4, 0
- L-idonate degradation: 4, 0
- Ascorbate and aldarate metabolism: 4, 0
- Polyketide sugar unit biosynthesis: 4, 0
- Steroid hormone biosynthesis: 4, 0
- Xylene degradation: 4, 0
- D-Glutamine and D-glutamate metabolism: 3, 0
- Lysine degradation: 3, 0
- Tryptophan metabolism: 3, 0
- Carotenoid biosynthesis: 3, 0
- alpha-Linolenic acid metabolism: 3, 0
- Nitrotoluene degradation: 3, 0
- D-Alanine metabolism: 2, 0
- Synthesis and degradation of ketone bodies: 2, 0
- Carbon fixation in photosynthetic organisms: 2, 0
- Fatty acid elongation: 2, 0
- Toluene degradation: 2, 0
- Aminobenzoate degradation: 2, 0
- Cyanoamino acid metabolism: 2, 0
- Phosphonate and phosphinate metabolism: 2, 0
- enterobacterial common antigen biosynthesis: 2, 0
- Phenylpropanoid biosynthesis: 2, 0
- Butirosin and neomycin biosynthesis: 2, 0
- Naphthalene degradation: 2, 0
- Lipoic acid metabolism: 2, 0
- superpathway of fatty acid biosynthesis II (plant): 2, 0
- Chloroalkane and chloroalkene degradation: 2, 0
- (aminomethyl)phosphonate degradation: 1, 0
- nylon-6 oligomer degradation: 1, 0
- pyruvate fermentation to acetate and lactate I: 1, 0
- Carbon fixation pathways in prokaryotes: 1, 0
- superpathway of chorismate metabolism: 1, 0
- S-methyl-5-thio-alpha-D-ribose 1-phosphate degradation II: 1, 0
- sorbitol biosynthesis II: 1, 0
- glycerol degradation V: 1, 0
- succinoglycan biosynthesis: 1, 0
- sedoheptulose bisphosphate bypass: 1, 0
- D-galacturonate degradation II: 1, 0
- L-lysine biosynthesis I: 1, 0
- methylglyoxal degradation VI: 1, 0
- superpathway of seleno-compound metabolism: 1, 0
- Caprolactam degradation: 1, 0
- D-Arginine and D-ornithine metabolism: 1, 0
- lactose degradation II: 1, 0
- galactitol degradation: 1, 0
- Chlorocyclohexane and chlorobenzene degradation: 1, 0
- Styrene degradation: 1, 0
- Dioxin degradation: 1, 0
- poly(ribitol phosphate) wall teichoic acid biosynthesis I (B. subtilis): 1, 0
- acetyl-CoA fermentation to butanoate II: 1, 0
- Biosynthesis of ansamycins: 1, 0
- Biosynthesis of vancomycin group antibiotics: 1, 0
- Metabolism of xenobiotics by cytochrome P450: 1, 0
- colanic acid building blocks biosynthesis: 1, 0
- kojibiose degradation: 1, 0
- oxalate degradation II: 1, 0
- long-chain fatty acid activation: 1, 0
- N-Glycan biosynthesis: 1, 0
- S-adenosyl-L-methionine cycle I: 1, 0
- Ether lipid metabolism: 1, 0
- Glycosphingolipid biosynthesis - ganglio series: 1, 0
- Penicillin and cephalosporin biosynthesis: 1, 0
- UREA CYCLE: 1, 0
- vancomycin resistance I: 1, 0
- Biosynthesis of unsaturated fatty acids: 1, 0
- superpathway of cytosolic glycolysis (plants), pyruvate dehydrogenase and TCA cycle: 1, 0
- superpathway of branched chain amino acid biosynthesis: 1, 0
- superpathway of phospholipid biosynthesis I (bacteria): 1, 0
- fructoselysine and psicoselysine degradation: 1, 0
- Flavone and flavonol biosynthesis: 1, 0
- sulfide oxidation III (persulfide dioxygenase): 1, 0
- ketogluconate metabolism: 1, 0
- ATP biosynthesis: 1, 0
- L-leucine degradation I: 1, 0

Biomass reaction Biomass_Bacteria: 54.613 H2O + 59.98 ATP + 0.001787 NAD + 4.5e-05 NADH + 0.000335 NADPH + 0.000112 NADP + 0.000168 CoA + 0.01128 NH3 + 0.000223 FAD + 0.000223 Pyridoxal phosphate + 0.000223 S-Adenosyl-L-methionine + 0.000279 Acetyl-CoA + 0.2557 L-Glutamate + 0.000223 Heme + 0.003008 Mn2+ + 0.5953 Glycine + 0.003008 Zn2+ + 0.4991 L-Alanine + 0.2091 GTP + 0.3334 L-Lysine + 0.2342 L-Aspartate + 0.000223 GSH + 0.00376 Sulfate + 0.2874 L-Arginine + 0.1298 CTP + 0.2557 L-Glutamine + 0.2097 L-Serine + 0.000223 TPP + 0.003008 Cu2+ + 0.1493 L-Methionine + 0.1401 UTP + 0.004512 Ca2+ + 0.05523 L-Tryptophan + 0.18 L-Phenylalanine + 0.134 L-Tyrosine + 3.1e-05 Malonyl-CoA + 9.8e-05 Succinyl-CoA + 0.08899 L-Cysteine + 0.000223 Tetrahydrofolate + 0.004512 Cl- + 0.4378 L-Leucine + 0.02481 dATP + 0.03327 Putrescine + 0.0921 L-Histidine + 0.000223 5-10-Methylenetetrahydrofolate + 0.2148 L-Proline + 0.2342 L-Asparagine + 0.003008 Co2+ + 0.4119 L-Valine + 0.2465 L-Threonine + 0.000223 10-Formyltetrahydrofolate + 0.000223 Chorismate + 0.000223 Riboflavin + 0.02561 dGTP + 0.007519 Mg + 0.006744 Spermidine + 0.2823 L-Isoleucine + 0.000223 5-Methyltetrahydrofolate + 0.02561 dCTP + 0.02481 TTP + 0.000223 Siroheme + 5.5e-05 Bactoprenyl diphosphate + 0.006767 Fe2+ + 0.006767 fe3 + 0.001345 two linked disacharide tripeptide murein units (uncrosslinked, middle of chain) + 0.000605 two disacharide linked murein units, tripeptide crosslinked tetrapeptide (A2pm->D-ala) (middle of chain) + 0.005381 two linked disacharide tetrapeptide murein units (uncrosslinked, middle of chain) + 0.005448 two disacharide linked murein units, tetrapeptide corsslinked tetrapeptide (A2pm->D-ala) (middle of chain) + 0.000673 three disacharide linked murein units (tetrapeptide crosslinked tetrapeptide (A2pm->D-ala) & tetrapeptide corsslinked tetrapeptide (A2pm->D-ala)) (middle of chain) => 59.81 ADP + 58.8062 Phosphate + 0.7498 PPi + 59.81 H+ + Biomass